One subsystem of EMBL GEMs Granulicatella adiacens ATCC 49175, a genome-scale metabolic model of Granulicatella adiacens ATCC 49175: 12 reactions and 8 genes.
The model file names no subsystems; reactions are grouped by the subsystem or pathway that their identifiers have in BiGG, VMH, KEGG or MetaCyc, so a group may be only a fragment of its pathway.

1. Cystathionine b-lyase, EC 4.4.1.8
   L-Cystathionine + H2O -> L-Homocysteine + Ammonium + Pyruvate  (cytosol)
   Genes: WP_005606364.1

2. Methionine synthase, EC 2.1.1.13
   5-Methyltetrahydrofolate + L-Homocysteine -> H+ + L-Methionine + 5,6,7,8-Tetrahydrofolate  (cytosol)
   Genes: K8O88_RS04810 [WP_005608187_1]

3. Methionine adenosyltransferase, EC 2.5.1.6
   ATP + H2O + L-Methionine -> S-Adenosyl-L-methionine + Phosphate + Diphosphate  (cytosol)
   Genes: metK [WP_039848886_1]

4. Cytosine 5 methyltransferase, EC 2.1.1.37
   S-Adenosyl-L-methionine + Cytosine <-> S-Adenosyl-L-homocysteine + H+ + 5-Methylcytosine  (cytosol)
   Genes: dcm [WP_039848816_1]

5. S-adenosylhomocysteine nucleosidase, EC 3.2.2.9
   S-Adenosyl-L-homocysteine + H2O -> Adenine + S-Ribosyl-L-homocysteine  (cytosol)
   Genes: K8O88_RS01000 [WP_005605145_1] or K8O88_RS07370 [WP_005606829_1]

6. S-ribosylhomocysteine cleavage enzyme, EC 4.4.1.21
   S-Ribosyl-L-homocysteine -> 4,5-dihydroxy-2,3-pentanedione + L-Homocysteine  (cytosol)
   Genes: K8O88_RS06230 [WP_039848953_1]

7. 4,5-dihydroxy-2,3-pentanedione cyclization (spontaneous)
   4,5-dihydroxy-2,3-pentanedione -> (2R,4S)-2-methyl-2,4-dihydroxydihydrofuran-3-one  (cytosol)
   Genes: none (spontaneous)

8. (2R,4S)-2-methyl-2,3,3,4-tetrahydroxytetrahydrofuran synthesis (spontaneous)
   H2O + (2R,4S)-2-methyl-2,4-dihydroxydihydrofuran-3-one -> (2R,4S)-2-methyl-2,3,3,4-tetrahydroxytetrahydrofuran  (cytosol)
   Genes: none (spontaneous)

9. Methionine oxidation (spontaneous)
   Hydrogen peroxide + L-Methionine -> H2O + L-Methionine Sulfoxide  (cytosol)
   Genes: none (spontaneous)

10. L-methionine-S-oxide reductase, EC 1.8.4.14
   L-Methionine Sulfoxide + Reduced thioredoxin -> H2O + L-Methionine + Oxidized thioredoxin  (cytosol)
   Genes: msrB [WP_005605138_1]

11. Methionine oxidation 2 (spontaneous)
   Hydrogen peroxide + L-Methionine -> H2O + L-methionine-R-sulfoxide  (cytosol)
   Genes: none (spontaneous)

12. L-methionine-R-sulfoxide reductase, EC 1.8.4.14
   L-methionine-R-sulfoxide + Reduced thioredoxin -> H2O + L-Methionine + Oxidized thioredoxin  (cytosol)
   Genes: msrB [WP_005605138_1]

Genes: K8O88_RS01000, K8O88_RS07370, WP_005606364.1, dcm, metK, K8O88_RS04810, msrB, K8O88_RS06230

Subsystem: Methionine Metabolism